One subsystem of AGORA 1.03 Staphylococcus capitis QN1, a genome-scale metabolic model of Staphylococcus capitis QN1: 9 reactions and 8 genes.

1. acetyl-CoA C-acyltransferase (butanoyl-CoA) (r), EC 2.3.1.16, 2.3.1.9
   Acetyl-CoA + Butanoyl-CoA <=> 3-Oxohexanoyl-CoA + Coenzyme A  (cytosol)
   Genes: ((g.25284.CDS.112 or g.25284.CDS.1912)) or ((g.25284.CDS.112 or g.25284.CDS.1912))

2. acetyl-CoA C-acyltransferase (hexanoyl-CoA) (r), EC 2.3.1.9
   Acetyl-CoA + Hexanoyl-CoA (n-C6:0CoA) <=> 3-Oxooctanoyl-CoA + Coenzyme A  (cytosol)
   Genes: g.25284.CDS.112 or g.25284.CDS.1912

3. acetyl-CoA C-acyltransferase (octanoyl-CoA) (r), EC 2.3.1.16, 2.3.1.9
   Acetyl-CoA + Octanoyl-CoA (n-C8:0CoA) <=> 3-Oxodecanoyl-CoA + Coenzyme A  (cytosol)
   Genes: g.25284.CDS.1912 or g.25284.CDS.112

4. acetyl-CoA C-acyltransferase (decanoyl-CoA) (r), EC 2.3.1.9
   Acetyl-CoA + Decanoyl-CoA (n-C10:0CoA) <=> 3-Oxododecanoyl-CoA + Coenzyme A  (cytosol)
   Genes: g.25284.CDS.112 or g.25284.CDS.1912

5. acetyl-CoA C-acyltransferase (dodecanoyl-CoA) (r), EC 2.3.1.16, 2.3.1.9
   Acetyl-CoA + Dodecanoyl-CoA (n-C12:0CoA) <=> 3-Oxotetradecanoyl-CoA + Coenzyme A  (cytosol)
   Genes: g.25284.CDS.112 or g.25284.CDS.1912

6. acetyl-CoA C-acyltransferase (tetradecanoyl-CoA) (r), EC 2.3.1.155, 2.3.1.16, 2.3.1.9
   Acetyl-CoA + Tetradecanoyl-CoA (n-C14:0CoA) <=> 3-oxopalmitoyl-CoA(4-) + Coenzyme A  (cytosol)
   Genes: g.25284.CDS.1912 or g.25284.CDS.112

7. Acetyl Coenzyme A Carboxylase, EC 6.4.1.2
   Acetyl-CoA + ATP + Bicarbonate => ADP + proton + Malonyl-CoA + hydrogenphosphate  (cytosol)
   Genes: ((g.25284.CDS.377)) or ((g.25284.CDS.236))

8. Malonyl Coenzyme A-Acp Transacylase, EC 2.3.1.-, 2.3.1.0, 2.3.1.39
   acyl carrier protein + Malonyl-CoA <=> Coenzyme A + Malonyl-[acyl-carrier protein]  (cytosol)
   Genes: g.25284.CDS.2274

9. Acetyl Coenzyme A Acp Transacylase, EC 2.3.1.-, 2.3.1.179, 2.3.1.180
   acyl carrier protein + Acetyl-CoA <=> Acetyl-ACP + Coenzyme A  (cytosol)
   Genes: (g.25284.CDS.2361) and (g.25284.CDS.1758 or g.25284.CDS.2359)

Genes: g.25284.CDS.112, g.25284.CDS.1912, g.25284.CDS.377, g.25284.CDS.236, g.25284.CDS.2361, g.25284.CDS.1758, g.25284.CDS.2359, g.25284.CDS.2274

Subsystem: Fatty acid oxidation